Biosynthesis of nucleotide sugars - Lactobacillus sp. IBH004
KEGG pathway lach01250
Organism: Lactobacillus sp. IBH004 (Prokaryotes > Bacteria > Bacilli > Lactobacillus)
Derived from the reference map by orthology, which does not show that the pathway is active here.
Only part of this genome's gene assignments is listed here.
Class: Pathway map

[UDP-MurNAc biosynthesis, Fru-6P => UDP-MurNAc (module M00995, complete in this genome)]
Step 1: D-Fructose 6-phosphate => D-Glucosamine 6-phosphate. L-Glutamine + D-Fructose 6-phosphate <=> L-Glutamate + D-Glucosamine 6-phosphate (R00768, EC 2.6.1.16). Catalysed by glutamine---fructose-6-phosphate transaminase (isomerizing): glmS (LDX54_07585).
Step 2: D-Glucosamine 6-phosphate => alpha-D-Glucosamine 1-phosphate. alpha-D-Glucosamine 1-phosphate <=> D-Glucosamine 6-phosphate (R02060, EC 5.4.2.10). Catalysed by phosphoglucosamine mutase: glmM (LDX54_07595).
Step 3: alpha-D-Glucosamine 1-phosphate => N-Acetyl-alpha-D-glucosamine 1-phosphate. Acetyl-CoA + alpha-D-Glucosamine 1-phosphate <=> CoA + N-Acetyl-alpha-D-glucosamine 1-phosphate (R05332, EC 2.3.1.157). Catalysed by bifunctional UDP-N-acetylglucosamine pyrophosphorylase / glucosamine-1-phosphate N-acetyltransferase: glmU (LDX54_03635).
Step 4: N-Acetyl-alpha-D-glucosamine 1-phosphate => UDP-N-acetyl-alpha-D-glucosamine. UTP + N-Acetyl-alpha-D-glucosamine 1-phosphate <=> Diphosphate + UDP-N-acetyl-alpha-D-glucosamine (R00416, EC 2.7.7.23). Catalysed by bifunctional UDP-N-acetylglucosamine pyrophosphorylase / glucosamine-1-phosphate N-acetyltransferase: glmU.
Step 5: UDP-N-acetyl-alpha-D-glucosamine => UDP-N-acetyl-3-(1-carboxyvinyl)-D-glucosamine. Reaction R00660.
Step 6: UDP-N-acetyl-3-(1-carboxyvinyl)-D-glucosamine => UDP-N-acetylmuramate. UDP-N-acetylmuramate + NAD+ <=> UDP-N-acetyl-3-(1-carboxyvinyl)-D-glucosamine + NADH + H+ (R03191, EC 1.3.1.98). Catalysed by UDP-N-acetylmuramate dehydrogenase: murB (LDX54_07610). Alternatively: UDP-N-acetylmuramate + NADP+ <=> UDP-N-acetyl-3-(1-carboxyvinyl)-D-glucosamine + NADPH + H+ (R03192, EC 1.3.1.98). Catalysed by UDP-N-acetylmuramate dehydrogenase: murB.

[Further reactions]
D-Glucose 1-phosphate => UDP-glucose. UTP + D-Glucose 1-phosphate <=> Diphosphate + UDP-glucose (R00289, EC 2.7.7.9). Catalysed by UTP--glucose-1-phosphate uridylyltransferase: galU (LDX54_08080).
UDP-N-acetyl-alpha-D-glucosamine <=> UDP-N-acetyl-D-mannosamine (R00420, EC 5.1.3.14). Catalysed by UDP-N-acetylglucosamine 2-epimerase (non-hydrolysing): wecB (LDX54_08105).
UDP-glucose <=> UDP-alpha-D-galactose (R00291, EC 5.1.3.2). Catalysed by UDP-glucose 4-epimerase: galE (LDX54_09540).

[Modules complete in this genome]
UDP-GlcNAc biosynthesis, prokaryotes, Fru-6P => UDP-GlcNAc (M00909)
UDP-MurNAc biosynthesis, Fru-6P => UDP-MurNAc (M00995)
